Pyruvate metabolism in Campylobacter jejuni subsp. jejuni serotype O:2 (strain NCTC 11168)
Subsystem of Path2Models BMID000000141689, a genome-scale metabolic model of Campylobacter jejuni subsp. jejuni serotype O:2 (strain NCTC 11168). It holds 31 reactions and 33 genes.
The model assigns no subsystems; reactions are grouped by the KEGG pathway of their KEGG reaction, so a group may be only a fragment of its pathway. Arrows are two-way because the pipeline did not curate directions.

1. acetyl-CoA:phosphate acetyltransferase (MNXR4502_i), EC 2.3.1.8
   CoA + acetyl phosphate(2-) <=> acetyl-CoA(4-) + phosphate  (intracellular)
   Genes: pta [Cj0688]
   KEGG R00230

2. acetyl-CoA:3-methyl-2-oxobutanoate C-acetyltransferase (thioester-hydrolysing, carboxymethyl-forming) (MNXR3135_i), EC 2.3.3.13, 4.1.3.12
   H2O + acetyl-CoA(4-) + 3-methyl-2-oxobutanoate <=> H(+) + CoA + (2S)-2-isopropylmalate(2-)  (intracellular)
   Genes: Cj0544 or leuA [Cj1719c]
   KEGG R01213

3. acetyl adenylate:CoA acetyltransferase (MNXR56276_i), EC 6.2.1.1
   H(+) + AMP + acetyl-CoA(4-) <=> CoA + acetyl AMP  (intracellular)
   Genes: acs [Cj1537c]
   KEGG R00236

4. ATP:acetate adenylyltransferase (MNXR56306_i), EC 6.2.1.1
   H(+) + acetate + ATP <=> diphosphate(3-) + acetyl AMP  (intracellular)
   Genes: acs [Cj1537c]
   KEGG R00316

5. diphosphate:acetate phosphotransferase (MNXR8294_i), EC 2.7.2.12
   acetyl phosphate(2-) + phosphate <=> diphosphate(3-) + acetate  (intracellular)
   Genes: ackA [Cj0689]
   KEGG R00320

6. ATP:acetate phosphotransferase (MNXR390_i), EC 2.7.2.1, 2.7.2.15
   acetyl phosphate(2-) + ADP <=> acetate + ATP  (intracellular)
   Genes: ackA [Cj0689]
   KEGG R00315

7. Acetate:CoA ligase (ADP-forming) (MNXR9724_i), EC 6.2.1.13
   CoA + acetate + ATP <=> acetyl-CoA(4-) + ADP + phosphate  (intracellular)
   Genes: acs [Cj1537c]
   KEGG R00229

8. Acetyl-CoA:carbon-dioxide ligase (ADP-forming) (MNXR358_i), EC 6.4.1.2
   H(+) + malonyl-CoA(5-) + ADP + phosphate <=> acetyl-CoA(4-) + ATP + bicarbonate  (intracellular)
   Genes: accD [Cj0127c] or accA [Cj0443] or accC [Cj1290c] or accB [Cj1291c]
   KEGG R00742

9. Pyruvate:carbon-dioxide ligase (ADP-forming) (MNXR4112_i), EC 6.4.1.1
   pyruvate + ATP + bicarbonate <=> H(+) + oxaloacetate + ADP + phosphate  (intracellular)
   Genes: pycB [Cj0933c] or pycA [Cj1037c]
   KEGG R00344

10. ATP:oxaloacetate carboxy-lyase (transphosphorylating;phosphoenolpyruvate-forming) (MNXR4383_i), EC 4.1.1.49
   CO(2) + ADP + phosphoenolpyruvate <=> ATP + oxaloacetate  (intracellular)
   Genes: pckA [Cj0932c]
   KEGG R00341

11. (S)-malate:NAD+ oxidoreductase (MNXR3464_i), EC 1.1.1.299, 1.1.1.37, 1.1.1.38
   H(+) + NADH(2-) + oxaloacetate <=> NAD(+) + (S)-malate  (intracellular)
   Genes: mdh [Cj0532]
   KEGG R00342

12. (S)-malate hydro-lyase (fumarate-forming) (MNXR2338_i), EC 4.2.1.2
   H2O + fumarate(2-) <=> (S)-malate  (intracellular)
   Genes: fumC [Cj1364c]
   KEGG R01082

13. (S)-malate:NAD+ oxidoreductase (decarboxylating) (MNXR3470_i), EC 1.1.1.38, 1.1.1.39, 1.1.1.40, 4.1.1.3
   NAD(+) + (S)-malate <=> NADH(2-) + CO(2) + pyruvate  (intracellular)
   Genes: Cj1287c
   KEGG R00214

14. pyruvate:thiamin diphosphate acetaldehydetransferase (decarboxylating) (MNXR59103_i), EC 1.2.4.1, 2.2.1.6, 4.1.1.1
   H(+) + H(+) + pyruvate + Thiamine diphosphate <=> CO(2) + 2-Hydroxyethyl-ThPP  (intracellular)
   Genes: ilvI [Cj0574] or ilvH [Cj0575]
   KEGG R00014

15. phosphate:oxaloacetate carboxy-lyase (adding phosphate;phosphoenolpyruvate-forming) (MNXR4381_i), EC 4.1.1.31
   H(+) + oxaloacetate + phosphate <=> CO(2) + H2O + phosphoenolpyruvate  (intracellular)
   Genes: pckA [Cj0932c]
   KEGG R00345

16. GTP:oxaloacetate carboxy-lyase (adding GTP;phosphoenolpyruvate-forming) (MNXR55831_i), EC 4.1.1.32
   H(+) + oxaloacetate + GTP <=> CO(2) + GDP(2-) + phosphoenolpyruvate  (intracellular)
   Genes: pckA [Cj0932c]
   KEGG R00431

17. ITP:oxaloacetate carboxy-lyase (adding ITP; phosphoenolpyruvate-forming) (MNXR57656_i), EC 4.1.1.32, 4.1.1.49
   H(+) + CO(2) + phosphoenolpyruvate + IDP <=> ITP(3-) + oxaloacetate  (intracellular)
   Genes: pckA [Cj0932c]
   KEGG R00726

18. (S)-Malate:(acceptor) oxidoreductase (MNXR59231_i), EC 1.1.5.4, 1.1.99.16
   H(+) + FAD + (S)-malate <=> H(+) + FADH2 + oxaloacetate  (intracellular)
   Genes: mqo [Cj0393c]
   KEGG R01257

19. (S)-Lactate:oxaloacetate oxidoreductase (MNXR6946_i), EC 1.1.99.7
   pyruvate + (S)-malate <=> (S)-lactate + oxaloacetate  (intracellular)
   Genes: ldh [Cj1167]
   KEGG R01447

20. (S)-Lactate:NAD+ oxidoreductase (MNXR3215_i), EC 1.1.1.27
   H(+) + NADH(2-) + pyruvate <=> (S)-lactate + NAD(+)  (intracellular)
   Genes: ldh [Cj1167]
   KEGG R00703

21. (S)-lactaldehyde:NAD+ oxidoreductase (MNXR3204_i), EC 1.2.1.-, 1.2.1.21, 1.2.1.22
   H2O + (S)-lactaldehyde + NAD(+) <=> 2 H(+) + NADH(2-) + (S)-lactate  (intracellular)
   Genes: Cj0490
   KEGG R01446

22. (S)-Lactate:ferricytochrome-c 2-oxidoreductase (MNXR3190_i), EC 1.1.2.3
   2 H(+) + pyruvate + 2 ferrocytochrome c <=> (S)-lactate + 2 ferricytochrome c  (intracellular)
   Genes: ldh [Cj1167]
   KEGG R00196

23. pyruvaldehyde:NAD+ oxidoreductase (MNXR10051_i), EC 1.2.1.22, 1.2.1.23, 1.2.1.8
   H2O + methylglyoxal + NAD(+) <=> 2 H(+) + NADH(2-) + pyruvate  (intracellular)
   Genes: Cj0490
   KEGG R00203

24. enzyme N6-(dihydrolipoyl)lysine:NAD+ oxidoreductase (MNXR60456_i), EC 1.8.1.4
   H(+) + NADH(2-) + Enzyme N6-(lipoyl)lysine <=> dihydrolipoylprotein + NAD(+)  (intracellular)
   Genes: oorD [Cj0535] or oorA [Cj0536] or oorB [Cj0537] or oorC [Cj0538]
   KEGG R07618

25. ATP:pyruvate 2-O-phosphotransferase (MNXR4545_i), EC 2.7.1.40
   pyruvate + ATP <=> H(+) + ADP + phosphoenolpyruvate  (intracellular)
   Genes: pyk [Cj0392c] or ndk [Cj0332c]
   KEGG R00200

26. NTP:pyruvate O2-phosphotransferase (MNXR15015_i), EC 2.7.1.40
   pyruvate + ribonucleoside triphosphate <=> ribonucleoside diphosphate + phosphoenolpyruvate  (intracellular)
   Genes: pyk [Cj0392c]
   KEGG R02320

27. ATP:pyruvate,water phosphotransferase (MNXR4414_i), EC 2.7.9.2
   H2O + pyruvate + ATP <=> 2 H(+) + AMP + phosphoenolpyruvate + phosphate  (intracellular)
   Genes: pyk [Cj0392c]
   KEGG R00199

28. oxaloacetate carboxy-lyase (pyruvate-forming) (MNXR3932_i), EC 1.1.1.38, 1.1.1.40, 4.1.1.-, 4.1.1.3
   H(+) + oxaloacetate <=> CO(2) + pyruvate  (intracellular)
   Genes: pycB [Cj0933c] or pycA [Cj1037c]
   KEGG R00217, R00219

29. pyruvate:ferredoxin 2-oxidoreductase (CoA-acetylating) (MNXR56605_i), EC 1.2.7.-, 1.2.7.1
   H(+) + CO(2) + reduced ferredoxin + acetyl-CoA(4-) <=> CoA + oxidized ferredoxin + pyruvate  (intracellular)
   Genes: Cj1476c
   KEGG R01196

30. (S)-malate:NADP+ oxidoreductase (MNXR3468_i), EC 1.1.1.299, 1.1.1.82
   H(+) + oxaloacetate + NADPH <=> NADP(+) + (S)-malate  (intracellular)
   Genes: mdh [Cj0532]
   KEGG R00343

31. Succinate:ubiquinone oxidoreductase (MNXR35686_i), EC 1.3.5.1
   succinate(2-) + Ubiquinone <=> Ubiquinol + fumarate(2-)  (intracellular)
   Genes: frdC [Cj0408] or frdA [Cj0409] or frdB [Cj0410] or sdhA [Cj0437] or sdhB [Cj0438] or sdhC [Cj0439]
   KEGG R02164

Genes: ldh, pyk, ndk, pckA, fumC, mdh, pycB, pycA, Cj0544, leuA, pta, ackA, Cj0490, Cj1287c, mqo, acs, accD, accA, accC, accB, ilvI, ilvH, oorD, oorA, oorB, oorC, frdC, frdA, frdB, sdhA, sdhB, sdhC, Cj1476c